Pathway: Biosynthesis of nucleotide sugars - Rhodococcoides fascians D188
KEGG pathway rfa01250
Organism: Rhodococcoides fascians D188 (Prokaryotes > Bacteria > Actinomycetota > Rhodococcoides)
Genes are placed on KEGG's reference pathway by orthology. The organism may not use every step.
Class: Pathway map

## UDP-MurNAc biosynthesis, Fru-6P => UDP-MurNAc (module M00995, complete in this genome)
1. D-Fructose 6-phosphate => D-Glucosamine 6-phosphate. L-Glutamine + D-Fructose 6-phosphate <=> L-Glutamate + D-Glucosamine 6-phosphate (R00768, EC 2.6.1.16). Catalysed by glutamine---fructose-6-phosphate transaminase (isomerizing): glmS (A3L23_00202).
2. D-Glucosamine 6-phosphate => alpha-D-Glucosamine 1-phosphate. alpha-D-Glucosamine 1-phosphate <=> D-Glucosamine 6-phosphate (R02060, EC 5.4.2.10). Catalysed by phosphoglucosamine mutase: glmM (A3L23_00207).
3. alpha-D-Glucosamine 1-phosphate => N-Acetyl-alpha-D-glucosamine 1-phosphate. Acetyl-CoA + alpha-D-Glucosamine 1-phosphate <=> CoA + N-Acetyl-alpha-D-glucosamine 1-phosphate (R05332, EC 2.3.1.157). Catalysed by bifunctional UDP-N-acetylglucosamine pyrophosphorylase / glucosamine-1-phosphate N-acetyltransferase: glmU (A3L23_00511).
4. N-Acetyl-alpha-D-glucosamine 1-phosphate => UDP-N-acetyl-alpha-D-glucosamine. UTP + N-Acetyl-alpha-D-glucosamine 1-phosphate <=> Diphosphate + UDP-N-acetyl-alpha-D-glucosamine (R00416, EC 2.7.7.23). Catalysed by bifunctional UDP-N-acetylglucosamine pyrophosphorylase / glucosamine-1-phosphate N-acetyltransferase: glmU.
5. UDP-N-acetyl-alpha-D-glucosamine => UDP-N-acetyl-3-(1-carboxyvinyl)-D-glucosamine. Phosphoenolpyruvate + UDP-N-acetyl-alpha-D-glucosamine <=> UDP-N-acetyl-3-(1-carboxyvinyl)-D-glucosamine + Orthophosphate (R00660, EC 2.5.1.7). Catalysed by UDP-N-acetylglucosamine 1-carboxyvinyltransferase: murA (A3L23_03289).
6. UDP-N-acetyl-3-(1-carboxyvinyl)-D-glucosamine => UDP-N-acetylmuramate. UDP-N-acetylmuramate + NAD+ <=> UDP-N-acetyl-3-(1-carboxyvinyl)-D-glucosamine + NADH + H+ (R03191, EC 1.3.1.98). Catalysed by UDP-N-acetylmuramate dehydrogenase: murB (A3L23_02769). Alternatively: UDP-N-acetylmuramate + NADP+ <=> UDP-N-acetyl-3-(1-carboxyvinyl)-D-glucosamine + NADPH + H+ (R03192, EC 1.3.1.98). Catalysed by UDP-N-acetylmuramate dehydrogenase: murB.

## UDP-Glc biosynthesis, Glc => UDP-Glc (module M00549, complete in this genome)
1. alpha-D-Glucose => alpha-D-Glucose 6-phosphate. ATP + alpha-D-Glucose <=> ADP + alpha-D-Glucose 6-phosphate (R01786, EC 2.7.1.2). Catalysed by glucokinase: nanK (A3L23_01402), glkA (A3L23_03923). Alternatively: Polyphosphate + alpha-D-Glucose <=> Polyphosphate + alpha-D-Glucose 6-phosphate (R02189, EC 2.7.1.63). Catalysed by polyphosphate glucokinase: ppgK (A3L23_04478).
2. alpha-D-Glucose 6-phosphate => D-Glucose 1-phosphate. D-Glucose 1-phosphate <=> alpha-D-Glucose 6-phosphate (R00959, EC 5.4.2.2). Catalysed by phosphoglucomutase: pgm (A3L23_04800).
3. D-Glucose 1-phosphate => UDP-glucose. UTP + D-Glucose 1-phosphate <=> Diphosphate + UDP-glucose (R00289, EC 2.7.7.9). Catalysed by UTP--glucose-1-phosphate uridylyltransferase: gtaB (A3L23_00567).

## dTDP-L-Rha biosynthesis, Glc-1P => dTDP-L-Rha (module M00793, complete in this genome)
1. D-Glucose 1-phosphate => dTDP-glucose. dTTP + D-Glucose 1-phosphate <=> Diphosphate + dTDP-glucose (R02328, EC 2.7.7.24). Catalysed by glucose-1-phosphate thymidylyltransferase: rmlA_1 (A3L23_01245), rmlA_2 (A3L23_02045).
2. dTDP-glucose => dTDP-4-oxo-6-deoxy-D-glucose. dTDP-glucose <=> dTDP-4-oxo-6-deoxy-D-glucose + H2O (R06513, EC 4.2.1.46). Catalysed by dTDP-glucose 4,6-dehydratase: rmlB (A3L23_02049).
3. dTDP-4-oxo-6-deoxy-D-glucose <=> dTDP-4-dehydro-beta-L-rhamnose (R06514, EC 5.1.3.13). Catalysed by dTDP-4-dehydrorhamnose 3,5-epimerase: rmlC_1 (A3L23_01244), rmlC_2 (A3L23_02044).
4. dTDP-4-dehydro-beta-L-rhamnose => dTDP-L-rhamnose. dTDP-L-rhamnose + NADP+ <=> dTDP-4-dehydro-beta-L-rhamnose + NADPH + H+ (R02777, EC 1.1.1.133). Catalysed by dTDP-4-dehydrorhamnose reductase: rmlD (A3L23_00052).

## GDP-Man biosynthesis, Fru-6P => GDP-Man (module M01000, complete in this genome)
1. D-Fructose 6-phosphate <=> D-Mannose 6-phosphate. D-Mannose 6-phosphate <=> D-Fructose 6-phosphate (R00772, EC 5.3.1.8). Catalysed by mannose-6-phosphate isomerase: manA (A3L23_00041).
2. D-Mannose 6-phosphate <=> D-Mannose 1-phosphate (R01818, EC 5.4.2.8). Catalysed by phosphomannomutase: algC (A3L23_00043), A3L23_00113.
3. D-Mannose 1-phosphate => GDP-mannose. GTP + D-Mannose 1-phosphate <=> Diphosphate + GDP-mannose (R00885, EC 2.7.7.13). Catalysed by mannose-1-phosphate guanylyltransferase: hddC (A3L23_00050).

## UDP-Gal biosynthesis, Gal => UDP-Gal (module M00554, complete in this genome)
1. alpha-D-Galactose => alpha-D-Galactose 1-phosphate. ATP + alpha-D-Galactose <=> ADP + alpha-D-Galactose 1-phosphate (R01092, EC 2.7.1.6). Catalysed by galactokinase: galK (A3L23_01924).
2. alpha-D-Galactose 1-phosphate => UDP-alpha-D-galactose. UDP-glucose + alpha-D-Galactose 1-phosphate <=> D-Glucose 1-phosphate + UDP-alpha-D-galactose (R00955, EC 2.7.7.12). Catalysed by UDPglucose--hexose-1-phosphate uridylyltransferase: galT (A3L23_01923).

## UDP-Galf biosynthesis, UDP-Glc => UDP-Galf (module M01004, complete in this genome)
1. UDP-glucose <=> UDP-alpha-D-galactose (R00291, EC 5.1.3.2). Catalysed by UDP-glucose 4-epimerase: gnu (A3L23_00099), galE_1 (A3L23_02804), galE_2 (A3L23_04492).
2. UDP-alpha-D-galactose <=> UDP-alpha-D-galactofuranose (R00505, EC 5.4.99.9). Catalysed by UDP-galactopyranose mutase: glf (A3L23_02020).

## Further reactions
* GDP-4-dehydro-6-deoxy-D-mannose => GDP-4-amino-4,6-dideoxy-alpha-D-mannose. GDP-4-amino-4,6-dideoxy-alpha-D-mannose + 2-Oxoglutarate <=> GDP-4-dehydro-6-deoxy-D-mannose + L-Glutamate (R10460, EC 2.6.1.102). Catalysed by perosamine synthetase: per (A3L23_02053).
* UDP-glucose => UDP-glucuronate. UDP-glucose + H2O + 2 NAD+ <=> UDP-glucuronate + 2 NADH + 2 H+ (R00286, EC 1.1.1.22). Catalysed by UDPglucose 6-dehydrogenase: ywqF (A3L23_01254).
* D-Glucose 1-phosphate => ADP-glucose. ATP + D-Glucose 1-phosphate <=> Diphosphate + ADP-glucose (R00948, EC 2.7.7.27). Catalysed by glucose-1-phosphate adenylyltransferase: glgC (A3L23_03110).
* dTDP-6-deoxy-beta-L-talose <=> dTDP-L-rhamnose (R10279, EC 5.1.3.25). Catalysed by dTDP-L-rhamnose 4-epimerase: wbiB_2 (A3L23_01365).
* alpha-D-Glucose 6-phosphate <=> D-Fructose 6-phosphate (R13199, EC 5.3.1.9). Catalysed by glucose-6-phosphate isomerase: pgi (A3L23_00618).
* UDP-L-arabinose <=> UDP-L-arabinofuranose (R09009, EC 5.4.99.9). Catalysed by UDP-galactopyranose mutase: glf.
* D-Fructose => D-Fructose 6-phosphate. ATP + D-Fructose <=> ADP + D-Fructose 6-phosphate (R00760, EC 2.7.1.4). Catalysed by fructokinase: kdgK_1 (A3L23_00698).

## Modules complete in this genome
* UDP-Glc biosynthesis, Glc => UDP-Glc (M00549)
* UDP-Gal biosynthesis, Gal => UDP-Gal (M00554)
* dTDP-L-Rha biosynthesis, Glc-1P => dTDP-L-Rha (M00793)
* UDP-GlcNAc biosynthesis, prokaryotes, Fru-6P => UDP-GlcNAc (M00909)
* UDP-MurNAc biosynthesis, Fru-6P => UDP-MurNAc (M00995)
* UDP-Galf biosynthesis, UDP-Glc => UDP-Galf (M01004)
* GDP-Man biosynthesis, Fru-6P => GDP-Man (M01000)
